# Nonribosomal peptide structures - Mannheimia haemolytica D171
KEGG pathway mham01054
Organism: Mannheimia haemolytica D171 (Prokaryotes > Bacteria > other Gammaproteobacteria > Mannheimia)
The steps and any description are KEGG's general ones. This genome's genes are matched to them by orthology.
Class: Metabolism > Metabolism of terpenoids and polyketides

## Genes
  J450_08085: aspartate racemase [K01779; EC 5.1.1.13]

## Compounds on the reference map, across all species
L-Serine; Viomycin; Bleomycin B2; Microcystin LR; Gramicidin S; Pristinamycin IA; Mycosubtilin; Tyrocidine; Fengycin; Surfactin; Lichenysin D; Iturin A; Bacillomycin D; Syringomycin; Bacitracin A; Aminomalonyl-[acp]; Colibactin
